One subsystem of draft (petemeng/metagenomics-best-practices), a genome-scale metabolic model of an organism or community that the file does not name: 44 reactions and 24 genes.
The model file names no subsystems; reactions are grouped by the subsystem or pathway that their identifiers have in BiGG, VMH, KEGG or MetaCyc, so a group may be only a fragment of its pathway.

1. Adenine deaminase, EC 3.5.4.2
   Adenine + H2O + H+ -> Hypoxanthine + Ammonium  (cytosol)
   Genes: SGB_010__k141_47662_41
   Rhea 23688, 23689; KEGG R01244; MetaNetX MNXR95443

2. Adenylate kinase, EC 2.7.4.3
   AMP + ATP <-> 2 ADP  (cytosol)
   Genes: SGB_010__k141_2947_2
   Rhea 12973, 12974; KEGG R00127; MetaNetX MNXR95450

3. Adenylate cyclase, EC 4.6.1.1
   ATP -> CAMP + Diphosphate  (cytosol)
   Genes: SGB_010__k141_21780_10
   Rhea 15389, 15390; KEGG R00089; MetaNetX MNXR95444

4. 3',5'-cyclic-nucleotide phosphodiesterase, EC 3.1.4.17, 3.1.4.53
   CAMP + H2O -> AMP + H+  (cytosol)
   Genes: SGB_010__k141_19177_71
   Rhea 25277, 25278; KEGG R00191; MetaNetX MNXR95886

5. Adenosine kinase, EC 2.7.1.20, 2.7.1.74
   Adenosine + ATP -> ADP + AMP + H+  (cytosol)
   Rhea 20824, 20825; KEGG R00185; MetaNetX MNXR95456

6. Adenine phosphoribosyltransferase, EC 2.4.2.7, 2.4.2.8
   Adenine + 5-Phospho-alpha-D-ribose 1-diphosphate -> AMP + Diphosphate  (cytosol)
   Genes: SGB_010__k141_57727_34
   Rhea 16609, 16610; KEGG R00190; MetaNetX MNXR95482

7. Cytidylate kinase (CMP), EC 2.7.4.14, 2.7.4.25
   ATP + CMP <-> ADP + CDP  (cytosol)
   Genes: SGB_010__k141_4887_64
   Rhea 11600, 11601; KEGG R00512; MetaNetX MNXR97047

8. Nucleoside-diphosphate kinase (ATP:CDP), EC 2.7.4.6
   ATP + CDP <-> ADP + CTP  (cytosol)
   Genes: SGB_010__k141_33110_53
   Rhea 25237, 25238; KEGG R00570; MetaNetX MNXR101936

9. Nucleoside-triphosphatase (CTP), EC 3.6.1.15, 3.6.1.5
   CTP + H2O -> CDP + H+ + Phosphate  (cytosol)
   Genes: SGB_010__k141_21780_27
   Rhea 29387, 29388; KEGG R00569; MetaNetX MNXR102045

10. Pyruvate kinase(4), EC 2.7.1.40
   CDP + H+ + Phosphoenolpyruvate -> CTP + Pyruvate  (cytosol)
   Genes: SGB_010__k141_52724_10
   KEGG R00572; MetaNetX MNXR103373

11. Ribonucleoside triphosphate reductase  CTP, EC 1.17.4.2
   CTP + Reduced thioredoxin -> DCTP + H2O + Oxidized thioredoxin  (cytosol)
   Genes: SGB_010__k141_3973_11
   KEGG R02022; MetaNetX MNXR104076

12. DCTP deaminase, EC 3.5.4.13
   DCTP + H2O + H+ -> DUTP + Ammonium  (cytosol)
   Genes: SGB_010__k141_7626_122 or (SGB_010__k141_13350_8 and SGB_010__k141_4887_79)
   Rhea 22680, 22681; KEGG R02325; MetaNetX MNXR97201

13. Nucleoside-diphosphate kinase (ATP:dUDP), EC 2.7.4.6
   ATP + DUDP <-> ADP + DUTP  (cytosol)
   Genes: SGB_010__k141_33110_53
   Rhea 28582, 28583; KEGG R02331; MetaNetX MNXR101938

14. Nucleoside-diphosphate kinase (ATP:dCDP), EC 2.7.4.6
   ATP + DCDP <-> ADP + DCTP  (cytosol)
   Genes: SGB_010__k141_33110_53
   Rhea 27678, 27679; KEGG R02326; MetaNetX MNXR101939

15. Cytidylate kinase (dCMP), EC 2.7.4.13, 2.7.4.14, 2.7.4.25
   ATP + DCMP <-> ADP + DCDP  (cytosol)
   Genes: SGB_010__k141_4887_64
   Rhea 25094, 25095; KEGG R01665; MetaNetX MNXR97053

16. Deoxyadenylate kinase, EC 2.7.4.11, 2.7.4.13, 2.7.4.3
   ATP + DAMP <-> ADP + DADP  (cytosol)
   Genes: SGB_010__k141_2947_2
   Rhea 23100, 23101; KEGG R01547; MetaNetX MNXR96117

17. Nucleoside-diphosphate kinase (ATP:dADP), EC 2.7.4.6
   ATP + DADP <-> ADP + DATP  (cytosol)
   Genes: SGB_010__k141_33110_53
   Rhea 27674, 27675; KEGG R01137; MetaNetX MNXR101940

18. Deoxyguanylate kinase (dGMP:ATP), EC 2.7.4.12, 2.7.4.13, 2.7.4.8
   ATP + DGMP <-> ADP + DGDP  (cytosol)
   Genes: SGB_010__k141_17091_1
   Rhea 12697, 12698; KEGG R02090; MetaNetX MNXR97320

19. Nucleoside-diphosphate kinase (ATP:dGDP), EC 2.7.4.6
   ATP + DGDP <-> ADP + DGTP  (cytosol)
   Genes: SGB_010__k141_33110_53
   Rhea 27690, 27691; KEGG R01857; MetaNetX MNXR96118

20. Nucleoside triphosphatase  dGTP, EC 3.6.1.15
   DGTP + H2O -> DGDP + H+ + Phosphate  (cytosol)
   Genes: SGB_010__k141_21780_27
   MetaNetX MNXR102044

21. Guanine phosphoribosyltransferase, EC 2.4.2.22, 2.4.2.7, 2.4.2.8
   Guanine + 5-Phospho-alpha-D-ribose 1-diphosphate -> GMP + Diphosphate  (cytosol)
   Genes: SGB_010__k141_57727_34
   Rhea 25424, 25425; KEGG R01229; MetaNetX MNXR100409

22. Guanylate kinase (GMP:ATP), EC 2.7.4.8
   ATP + GMP <-> ADP + GDP  (cytosol)
   Genes: SGB_010__k141_17091_1
   Rhea 20780, 20781; KEGG R00332; MetaNetX MNXR100144

23. Nucleoside-diphosphate kinase (ATP:GDP), EC 2.7.4.6
   ATP + GDP <-> ADP + GTP  (cytosol)
   Genes: SGB_010__k141_33110_53
   Rhea 27686, 27687; KEGG R00330; MetaNetX MNXR96119

24. Nucleoside-diphosphate kinase (ATP:UDP), EC 2.7.4.6
   ATP + UDP <-> ADP + UTP  (cytosol)
   Genes: SGB_010__k141_33110_53
   Rhea 25098, 25099; KEGG R00156; MetaNetX MNXR101935

25. Ribonucleoside triphosphate reductase  UTP, EC 1.17.4.2
   Reduced thioredoxin + UTP -> DUTP + H2O + Oxidized thioredoxin  (cytosol)
   Genes: SGB_010__k141_3973_11
   KEGG R02023; MetaNetX MNXR104079

26. Nicotinate-nucleotide adenylyltransferase, EC 2.7.7.1, 2.7.7.18
   ATP + H+ + Nicotinate D-ribonucleotide <-> Deamino-NAD+ + Diphosphate  (cytosol)
   Genes: SGB_010__k141_7626_240
   Rhea 22860, 22861; KEGG R03005; MetaNetX MNXR101978

27. 5'-nucleotidase (dUMP), EC 3.1.3.5, 3.1.3.89
   DUMP + H2O -> Deoxyuridine + Phosphate  (cytosol)
   Genes: SGB_010__k141_42662_42
   Rhea 29355, 29356; KEGG R02102; MetaNetX MNXR102028

28. Deoxyuridine phosphorylase, EC 2.4.2.1, 2.4.2.2, 2.4.2.3, 2.4.2.4
   Deoxyuridine + Phosphate <-> 2-Deoxy-D-ribose 1-phosphate + Uracil  (cytosol)
   Genes: SGB_010__k141_4887_75
   Rhea 22824, 22825; KEGG R02484; MetaNetX MNXR97818

29. Thymidine phosphorylase, EC 2.4.2.2, 2.4.2.4
   Phosphate + Thymidine <-> 2-Deoxy-D-ribose 1-phosphate + Thymine  (cytosol)
   Genes: SGB_010__k141_4887_75
   Rhea 16037, 16038; KEGG R01570; MetaNetX MNXR104887

30. 5'-nucleotidase (dGMP), EC 3.1.3.5, 3.1.3.89
   DGMP + H2O -> Deoxyguanosine + Phosphate  (cytosol)
   Genes: SGB_010__k141_42662_42
   Rhea 29379, 29380; KEGG R01968; MetaNetX MNXR102038

31. Nucleoside-triphosphatase (ITP), EC 3.6.1.5
   H2O + ITP -> H+ + IDP + Phosphate  (cytosol)
   Genes: SGB_010__k141_34457_28
   Rhea 28330, 28331; KEGG R00719; MetaNetX MNXR100892

32. Nucleoside-triphosphatase (dITP)
   DITP(4-) + H2O -> DIDP; 2'-deoxyinosine-5'-diphosphate(3-) + H+ + Phosphate  (cytosol)
   Genes: SGB_010__k141_34457_28
   Rhea 30859, 30860; MetaNetX MNXR102040

33. Nucleoside-triphosphatase (GTP), EC 3.6.1.15, 3.6.1.5, 3.6.5.1, 3.6.5.2, 3.6.5.3, 3.6.5.4, 3.6.5.5, 3.6.5.6
   GTP + H2O -> GDP + H+ + Phosphate  (cytosol)
   Genes: SGB_010__k141_19177_100 or SGB_010__k141_21780_27 or SGB_010__k141_30050_122 or (SGB_010__k141_30050_122 and SGB_010__k141_33110_49)
   Rhea 19669, 19670; KEGG R00335; MetaNetX MNXR102043

34. Pyruvate kinase(2), EC 2.7.1.40
   H+ + Phosphoenolpyruvate + UDP -> Pyruvate + UTP  (cytosol)
   Genes: SGB_010__k141_52724_10
   KEGG R00659; MetaNetX MNXR103372

35. Pyruvate kinase(3), EC 2.7.1.40
   GDP + H+ + Phosphoenolpyruvate -> GTP + Pyruvate  (cytosol)
   Genes: SGB_010__k141_52724_10
   Rhea 30295, 30296; KEGG R00430; MetaNetX MNXR100460

36. Ribonucleoside triphosphate reductase  ATP, EC 1.17.4.2
   ATP + Reduced thioredoxin -> DATP + H2O + Oxidized thioredoxin  (cytosol)
   Genes: SGB_010__k141_3973_11
   KEGG R02014; MetaNetX MNXR104070

37. Ribonucleoside triphosphate reductase  GTP, EC 1.17.4.2
   GTP + Reduced thioredoxin -> DGTP + H2O + Oxidized thioredoxin  (cytosol)
   Genes: SGB_010__k141_3973_11
   KEGG R02020; MetaNetX MNXR104073

38. Thymidylate synthase, EC 2.1.1.45
   DUMP + 5,10-Methylenetetrahydrofolate -> 7,8-Dihydrofolate + DTMP  (cytosol)
   Genes: SGB_010__k141_42662_63 or SGB_010__k141_7626_207
   Rhea 12104, 12105; KEGG R02101; MetaNetX MNXR104889

39. DTMP kinase, EC 2.7.4.12, 2.7.4.13, 2.7.4.9
   ATP + DTMP <-> ADP + DTDP  (cytosol)
   Genes: SGB_010__k141_17091_1
   Rhea 13517, 13518; KEGG R02094; MetaNetX MNXR97804

40. Nucleoside-diphosphate kinase (ATP:dTDP), EC 2.7.4.6
   ATP + DTDP <-> ADP + DTTP  (cytosol)
   Genes: SGB_010__k141_33110_53
   Rhea 27682, 27683; KEGG R02093; MetaNetX MNXR101937

41. 5'-nucleotidase (dTMP), EC 3.1.3.35, 3.1.3.5, 3.1.3.89
   DTMP + H2O -> Phosphate + Thymidine  (cytosol)
   Genes: SGB_010__k141_42662_42
   Rhea 11080, 11081; KEGG R01569; MetaNetX MNXR102035

42. Thymidine kinase (ATP:thymidine), EC 2.7.1.145, 2.7.1.21
   ATP + Thymidine -> ADP + DTMP + H+  (cytosol)
   Rhea 19129, 19130; KEGG R01567; MetaNetX MNXR104885

43. UMP kinase, EC 2.7.4.14, 2.7.4.22, 2.7.4.4
   ATP + UMP <-> ADP + UDP  (cytosol)
   Rhea 24400, 24401; KEGG R00158; MetaNetX MNXR105118

44. Uridylate kinase (dUMP), EC 2.7.4.13, 2.7.4.4, 2.7.4.9
   ATP + DUMP <-> ADP + DUDP  (cytosol)
   Genes: SGB_010__k141_17091_1 or SGB_010__k141_33110_46
   Rhea 30655, 30656; KEGG R02098; MetaNetX MNXR105160

Genes: SGB_010__k141_47662_41, SGB_010__k141_2947_2, SGB_010__k141_21780_10, SGB_010__k141_57727_34, SGB_010__k141_4887_64, SGB_010__k141_7626_122, SGB_010__k141_13350_8, SGB_010__k141_4887_79, SGB_010__k141_17091_1, SGB_010__k141_4887_75, SGB_010__k141_33110_53, SGB_010__k141_7626_240, SGB_010__k141_42662_42, SGB_010__k141_34457_28, SGB_010__k141_19177_100, SGB_010__k141_21780_27, SGB_010__k141_30050_122, SGB_010__k141_33110_49, SGB_010__k141_19177_71, SGB_010__k141_52724_10, SGB_010__k141_3973_11, SGB_010__k141_42662_63, SGB_010__k141_7626_207, SGB_010__k141_33110_46

Subsystem: Nucleotide Salvage Pathway